One subsystem of SRR9274835.asm1 (Gibbons-Lab/2021_microbiome_course_data), a genome-scale metabolic model of an organism or community that the file does not name: 19 reactions and 11 genes.
The model file names no subsystems; reactions are grouped by the subsystem or pathway that their identifiers have in BiGG, VMH, KEGG or MetaCyc, so a group may be only a fragment of its pathway.

1. Linoleoyl-CoA hydrolase (18:2(9Z,12Z)), EC 3.1.2.2
   H2O + Linoleic coenzyme A -> CoA + H+ + Linoleic acid (all cis C18:2) n-6  (cytosol)
   Genes: k141_327_83

2. Fatty acid  CoA ligase  tetradecenoate, EC 6.2.1.3
   ATP + CoA + Tetradecenoate (n-C14:1) -> AMP + Diphosphate + Tetradecenoyl-CoA (n-C14:1CoA)  (cytosol)
   Genes: k141_111_106 or k141_111_179 or k141_119_38 or k141_341_47 or k141_341_52 or k141_69_24

3. Palmitoyl Coenzyme A Hydrolase
   H2O + Vaccenyl coenzyme A -> CoA + H+ + Vaccenic acid  (cytosol)
   Genes: k141_327_83

4. Malonyl-CoA Decarboxylase cytoplasmic, EC 4.1.1.9
   H+ + Malonyl CoA -> Acetyl-CoA + CO2  (cytosol)
   Genes: k141_292_2 and k141_292_3

5. Fatty acid synthase  n C80   lumped reaction, EC 2.3.1.85
   Acetyl-CoA + 8 H+ + 3 Malonyl CoA + 6 NADPH -> 3 CO2 + 4 CoA + 2 H2O + 6 NADP+ + Octanoate (n-C8:0)  (cytosol)
   Genes: k141_292_1 or (k141_292_1 and k141_55_1)

6. Fatty acid synthase  n C100, EC 2.3.1.85
   3 H+ + Malonyl CoA + 2 NADPH + Octanoate (n-C8:0) -> CO2 + CoA + Decanoate (n-C10:0) + H2O + 2 NADP+  (cytosol)
   Genes: k141_292_1 or (k141_292_1 and k141_55_1)

7. Fatty acid synthase  n C120, EC 2.3.1.85
   Decanoate (n-C10:0) + 3 H+ + Malonyl CoA + 2 NADPH -> CO2 + CoA + Dodecanoate (n-C12:0) + H2O + 2 NADP+  (cytosol)
   Genes: k141_292_1 or (k141_292_1 and k141_55_1)

8. Fatty acid synthase  n C140, EC 2.3.1.85
   Dodecanoate (n-C12:0) + 3 H+ + Malonyl CoA + 2 NADPH -> CO2 + CoA + H2O + 2 NADP+ + Tetradecanoate (n-C14:0)  (cytosol)
   Genes: k141_292_1 or (k141_292_1 and k141_55_1)

9. Fatty acid synthase  n C160, EC 2.3.1.85
   3 H+ + Malonyl CoA + 2 NADPH + Tetradecanoate (n-C14:0) -> CO2 + CoA + H2O + Hexadecanoate (n-C16:0) + 2 NADP+  (cytosol)
   Genes: k141_292_1 or (k141_292_1 and k141_55_1)

10. Fatty acid synthase  n C180, EC 2.3.1.85
   3 H+ + Hexadecanoate (n-C16:0) + Malonyl CoA + 2 NADPH -> CO2 + CoA + H2O + 2 NADP+ + Octadecanoate (n-C18:0)  (cytosol)
   Genes: k141_292_1 or (k141_292_1 and k141_55_1)

11. Fatty acid oxidation (octadecanoate)
   ATP + 9 CoA + 8 FAD + 8 H2O + 8 NAD+ + Octadecanoate (n-C18:0) -> 9 Acetyl-CoA + AMP + 8 FADH2 + 8 H+ + 8 NADH + Diphosphate  (cytosol)

12. Fatty acid synthase  n C181
   4 H+ + Hexadecanoate (n-C16:0) + Malonyl CoA + 3 NADPH + O2 -> CO2 + CoA + 3 H2O + 3 NADP+ + Octadecenoate (n-C18:1)  (cytosol)
   Genes: k141_292_1

13. Fatty acid synthase  n C161
   4 H+ + Malonyl CoA + 3 NADPH + O2 + Tetradecanoate (n-C14:0) -> CO2 + CoA + 3 H2O + Hexadecenoate (n-C16:1) + 3 NADP+  (cytosol)
   Genes: k141_292_1

14. FAO11
   ATP + 8 CoA + 6 FAD + 7 H2O + Hexadecenoate (n-C16:1) + 7 NAD+ -> 8 Acetyl-CoA + AMP + 6 FADH2 + 7 H+ + 7 NADH + Diphosphate  (cytosol)

15. Long-Chain-Fatty-Acid Coenzyme A Ligase
   ATP + CoA + Dodecanoate (n-C12:0) -> AMP + Dodecanoyl-CoA (n-C12:0CoA) + Diphosphate  (cytosol)
   Genes: k141_111_179 or k141_119_38 or k141_341_47 or k141_341_52 or k141_69_24

16. Fatty acid CoA thioesterase  pentanoate
   H2O + Pentanoyl-CoA -> CoA + H+ + Pentanoate  (cytosol)
   Genes: k141_327_83

17. Fatty acid  CoA ligase  pentanoate
   ATP + CoA + Pentanoate -> AMP + Diphosphate + Pentanoyl-CoA  (cytosol)

18. Fatty acid CoA thioesterase  heptanoate
   H2O + Heptanoyl-COA -> CoA + H+ + Heptanoate  (cytosol)
   Genes: k141_327_83

19. Acyl-CoA synthetase (7:0)
   ATP + CoA + Heptanoate -> AMP + Heptanoyl-COA + Diphosphate  (cytosol)
   Genes: k141_111_179 or k141_341_47

Subsystem: Fatty Acid Metabolism